One subsystem of Lactobacillus reuteri strain An71 (Tjmoutinho/Lactobacillus), a genome-scale metabolic model of Limosilactobacillus reuteri: 4 reactions and 5 genes.
The model file names no subsystems; reactions are grouped by the subsystem or pathway that their identifiers have in BiGG, VMH, KEGG or MetaCyc, so a group may be only a fragment of its pathway.

reaction | equation | compartment | EC | gene rule | PMID
L-cysteinylglycine dipeptidase | H2O + Cys-Gly <-> Glycine + L-Cysteine | cytosol | 3.4.11.1, 3.4.11.2, 3.4.11.23 | 1598_._312_._peg_._582 or 1598_._312_._peg_._1103 | -
L-Glutamate:L-cysteine gamma-ligase (ADP-forming) | ATP + L-Glutamate + L-Cysteine -> ADP + Phosphate + H+ + gamma-Glutamylcysteine | cytosol | 6.3.2.2 | 1598_._312_._peg_._571 or 1598_._312_._peg_._940 | -
Thiosulfate:thiol sulfurtransferase | 2 GSH + H2S2O3 <-> H+ + Sulfite + Oxidized glutathione + H2S | cytosol | 2.8.1.3 | 1598_._312_._peg_._1713 | -
glutathione:NADP+ oxidoreductase | NADPH + H+ + Oxidized glutathione -> NADP + 2 GSH | cytosol | 1.6.4.2, 1.8.1.7 | - | -

Genes: 1598_._312_._peg_._571, 1598_._312_._peg_._940, 1598_._312_._peg_._582, 1598_._312_._peg_._1103, 1598_._312_._peg_._1713

Subsystem: Glutathione metabolism